Cardiolipin Biosynthesis CL(10:0/17:0/18:0/i-22:0) (SMP0600277)

Organism: Rattus norvegicus
Category: Metabolite Pathway / Metabolic
Propagated by homology from SMP0178416

Description:
Cardiolipin (CL) is an important component of the inner mitochondrial membrane where it constitutes about 20% of the total lipid composition. It is essential for the optimal function of numerous enzymes that are involved in mitochondrial energy metabolism (Wikipedia). Cardiolipin biosynthesis occurs mainly in the mitochondria, but there also exists an alternative synthesis route for CDP-diacylglycerol that takes place in the endoplasmic reticulum. This second route may supplement this pathway. All membrane-localized enzymes are coloured dark green in the image. First, dihydroxyacetone phosphate (or glycerone phosphate) from glycolysis is used by the cytosolic enzyme glycerol-3-phosphate dehydrogenase [NAD(+)] to synthesize sn-glycerol 3-phosphate. Second, the mitochondrial outer membrane enzyme glycerol-3-phosphate acyltransferase esterifies an acyl-group to the sn-1 position of sn-glycerol 3-phosphate to form 1-acyl-sn-glycerol 3-phosphate (lysophosphatidic acid or LPA). Third, the enzyme 1-acyl-sn-glycerol-3-phosphate acyltransferase converts LPA into phosphatidic acid (PA or 1,2-diacyl-sn-glycerol 3-phosphate) by esterifying an acyl-group to the sn-2 position of the glycerol backbone. PA is then transferred to the inner mitochondrial membrane to continue cardiolipin synthesis. Fourth, magnesium-dependent phosphatidate cytidylyltransferase catalyzes the conversion of PA into CDP-diacylglycerol. Fifth, CDP-diacylglycerol--glycerol-3-phosphate 3-phosphatidyltransferase synthesizes phosphatidylglycerophosphate (PGP). Sixth, phosphatidylglycerophosphatase and protein-tyrosine phosphatase dephosphorylates PGP to form phosphatidylglycerol (PG). Last, cardiolipin synthase catalyzes the synthesis of cardiolipin by transferring a phosphatidyl group from a second CDP-diacylglycerol to PG. It requires a divalent metal cation cofactor.

References:
PMID 15057822, PMID 22673903, PMID 15489334, PMID 15632090